genome3 (anttonalberdi/metadeep): pyrimidine deoxyribonucleotides de novo biosynthesis III
Organism: an organism or community that the file does not name
3 reactions and 17 genes.
The model file names no subsystems; reactions are grouped by the subsystem or pathway that their identifiers have in BiGG, VMH, KEGG or MetaCyc, so a group may be only a fragment of its pathway.

- dUTP + H2O <=> H+ + dUMP + diphosphate in the cytosol. dUTP diphosphatase, encoded by NODE_997_length_22053_cov_12.542277_5.
- ATP + dTMP <=> ADP + dTDP in the cytosol. dTMP kinase, encoded by NODE_500_length_32847_cov_13.275342_4.
- H2O + CTP => H+ + phosphate + CDP in the cytosol. ribonucleoside triphosphate phosphatase, encoded by (NODE_313_length_41692_cov_13.257175_26) or (NODE_1904_length_14767_cov_13.167278_13) or (NODE_3947_length_8806_cov_13.179522_7) or (NODE_6763_length_5864_cov_12.877948_8) or (NODE_313_length_41692_cov_13.257175_34) or (NODE_1904_length_14767_cov_13.167278_4) or (NODE_1466_length_17304_cov_12.052119_12) or (NODE_1094_length_20791_cov_11.913243_3) or (NODE_216_length_50163_cov_12.795462_21) or (NODE_5712_length_6667_cov_14.534936_5) or (NODE_710_length_27191_cov_14.284051_16) or (NODE_4293_length_8233_cov_13.137075_5) or (NODE_526_length_31807_cov_13.921265_11) or (NODE_6520_length_6037_cov_15.066366_3) or (NODE_230_length_48655_cov_12.911667_52).